Metabolic pathways - Mycobacterium sp. EPa45 (part 4 of 9)
KEGG pathway mye01100
Organism: Mycobacterium sp. EPa45 (Prokaryotes > Bacteria > Actinomycetota > Mycobacterium)
Projected from a reference pathway through KEGG orthologs, so not all of it need apply to this organism.

Pyruvate oxidation, pyruvate => acetyl-CoA (module M00307, complete in this genome)
  Alternative to steps 1-3: Pyruvate <=> Acetyl-CoA. Pyruvate + CoA + NAD+ <=> Acetyl-CoA + CO2 + NADH + H+ (R00209, EC 1.2.1.104). Catalysed by pyruvate dehydrogenase E1 component subunit alpha: AB431_12215; pyruvate dehydrogenase E1 component subunit beta: AB431_12210; pyruvate dehydrogenase E1 component: AB431_19240; dihydrolipoyl dehydrogenase: AB431_03635; pyruvate dehydrogenase E2 component (dihydrolipoyllysine-residue acetyltransferase): AB431_12205, AB431_18905. Alternatively: 2 Reduced ferredoxin + Acetyl-CoA + CO2 + 2 H+ <=> 2 Oxidized ferredoxin + Pyruvate + CoA (R01196, EC 1.2.7.11). Catalysed by 2-oxoglutarate/2-oxoacid ferredoxin oxidoreductase subunit alpha: AB431_20320; 2-oxoglutarate/2-oxoacid ferredoxin oxidoreductase subunit beta: AB431_20315.
Step 4: Enzyme N6-(dihydrolipoyl)lysine <=> Enzyme N6-(lipoyl)lysine. Reaction R07618 (AB431_03635), as in step 6 of module M00009.

Phosphatidylethanolamine (PE) biosynthesis, PA => PS => PE (module M00093, complete in this genome)
Step 1: Phosphatidate <=> CDP-diacylglycerol. CTP + Phosphatidate <=> Diphosphate + CDP-diacylglycerol (R01799, EC 2.7.7.41). Catalysed by phosphatidate cytidylyltransferase: AB431_10935.
Step 2: CDP-diacylglycerol <=> Phosphatidylserine. CDP-diacylglycerol + L-Serine <=> CMP + Phosphatidylserine (R01800, EC 2.7.8.8). Catalysed by CDP-diacylglycerol---serine O-phosphatidyltransferase: AB431_03425.
Step 3: Phosphatidylserine <=> Phosphatidylethanolamine. Phosphatidylserine <=> Phosphatidylethanolamine + CO2 (R02055, EC 4.1.1.65). Catalysed by phosphatidylserine decarboxylase: AB431_03430.

GDP-Man biosynthesis, Fru-6P => GDP-Man (module M01000, complete in this genome)
Step 1: D-Fructose 6-phosphate <=> D-Mannose 6-phosphate. D-Mannose 6-phosphate <=> D-Fructose 6-phosphate (R00772, EC 5.3.1.8). Catalysed by mannose-6-phosphate isomerase: AB431_07890.
Step 2: D-Mannose 6-phosphate <=> D-Mannose 1-phosphate (R01818, EC 5.4.2.8). Catalysed by phosphomannomutase: AB431_07435, manB (AB431_07880).
Step 3: D-Mannose 1-phosphate <=> GDP-mannose. GTP + D-Mannose 1-phosphate <=> Diphosphate + GDP-mannose (R00885, EC 2.7.7.13). Catalysed by mannose-1-phosphate guanylyltransferase: AB431_07845.

Cysteine biosynthesis, serine => cysteine (module M00021, complete in this genome)
Step 1: L-Serine <=> O-Acetyl-L-serine. L-Serine + Acetyl-CoA <=> O-Acetyl-L-serine + CoA (R00586, EC 2.3.1.30). Catalysed by serine O-acetyltransferase: AB431_27900.
Step 2: O-Acetyl-L-serine + Hydrogen sulfide <=> L-Cysteine. O-Acetyl-L-serine + Hydrogen sulfide <=> L-Cysteine + Acetate (R00897, EC 2.5.1.47). Catalysed by cysteine synthase: AB431_07185, AB431_27120, AB431_27895.

Cysteine biosynthesis, homocysteine + serine => cysteine (module M00338, complete in this genome)
Step 1: L-Serine + L-Homocysteine <=> L-Cystathionine. L-Serine + L-Homocysteine <=> L-Cystathionine + H2O (R01290, EC 4.2.1.22). Catalysed by cystathionine beta-synthase: AB431_06250.
Step 2: L-Cystathionine <=> L-Cysteine. L-Cystathionine + H2O <=> L-Cysteine + Ammonia + 2-Oxobutanoate (R01001, EC 4.4.1.1). Catalysed by cystathionine gamma-lyase: AB431_10495.

Phosphate acetyltransferase-acetate kinase pathway, acetyl-CoA => acetate (module M00579, complete in this genome)
Step 1: Acetyl-CoA <=> Acetyl phosphate. Acetyl-CoA + Orthophosphate <=> CoA + Acetyl phosphate (R00230, EC 2.3.1.8). Catalysed by phosphate acetyltransferase: AB431_03130.
Step 2: Acetyl phosphate <=> Acetate. ATP + Acetate <=> ADP + Acetyl phosphate (R00315, EC 2.7.2.1). Catalysed by acetate kinase: AB431_03135.

GDP-L-Fuc biosynthesis, GDP-Man => GDP-L-Fuc (module M01016, complete in this genome)
Step 1: GDP-mannose <=> GDP-4-dehydro-6-deoxy-D-mannose. GDP-mannose <=> GDP-4-dehydro-6-deoxy-D-mannose + H2O (R00888, EC 4.2.1.47). Catalysed by GDPmannose 4,6-dehydratase: AB431_05260.
Step 2: GDP-4-dehydro-6-deoxy-D-mannose <=> GDP-L-fucose. GDP-L-fucose + NADP+ <=> GDP-4-dehydro-6-deoxy-D-mannose + NADPH + H+ (R05692, EC 1.1.1.271). Catalysed by GDP-L-fucose synthase: AB431_05255.

UDP-GlcA/GalA biosynthesis, UDP-Glc => UDP-GlcA => UDP-GalA (module M00999, complete in this genome)
Step 1: UDP-glucose <=> UDP-glucuronate. UDP-glucose + H2O + 2 NAD+ <=> UDP-glucuronate + 2 NADH + 2 H+ (R00286, EC 1.1.1.22). Catalysed by UDPglucose 6-dehydrogenase: AB431_02625.
Step 2: UDP-glucuronate <=> UDP-D-galacturonate (R01385, EC 5.1.3.6). Catalysed by UDP-glucuronate 4-epimerase: AB431_05910, AB431_28850.

UDP-Galf biosynthesis, UDP-Glc => UDP-Galf (module M01004, complete in this genome)
Step 1: UDP-glucose <=> UDP-alpha-D-galactose (R00291, EC 5.1.3.2). Catalysed by UDP-glucose 4-epimerase: AB431_03875, AB431_07465, AB431_25935, AB431_26925.
Step 2: UDP-alpha-D-galactose <=> UDP-alpha-D-galactofuranose (R00505, EC 5.4.99.9). Catalysed by UDP-galactopyranose mutase: AB431_28120.

Meromycolic acid biosynthesis, initiation and elongation FAS II (KasA and KasB) (module M00886, partly present)
Step 1: Acetyl-CoA <=> Malonyl-CoA. Reaction R00742 (AB431_08215, AB431_07680, AB431_19270), as in step 1 of module M00082.
Step 2: Malonyl-CoA + Acyl-carrier protein <=> Malonyl-[acyl-carrier protein]. Reaction R01626 (AB431_05340, AB431_19250, AB431_21215), as in step 2 of module M00082.
Step 3: Long-chain acyl-CoA + Malonyl-[acyl-carrier protein] => Long-chain 3-oxoacyl-[acyl-carrier protein]. Reaction R13257. No gene is listed for this step.
Step 4: From the product of step 2: Long-chain acyl-[acyl-carrier protein] + Malonyl-[acyl-carrier protein] => Long-chain 3-oxoacyl-[acyl-carrier protein]. Long-chain acyl-[acyl-carrier protein] + Malonyl-[acyl-carrier protein] <=> Long-chain 3-oxoacyl-[acyl-carrier protein] + CO2 + Acyl-carrier protein (R13258, EC 2.3.1.293). Catalysed by meromycolic acid 3-oxoacyl-[acyl-carrier protein] synthase I: AB431_19260.
Step 5: Long-chain 3-oxoacyl-[acyl-carrier protein] => Long-chain (3R)-3-hydroxyacyl-[acyl-carrier protein]. Long-chain (3R)-3-hydroxyacyl-[acyl-carrier protein] + NADP+ <=> Long-chain 3-oxoacyl-[acyl-carrier protein] + NADPH + H+ (R13259, EC 1.1.1.-). Catalysed by meromycolic acid 3-oxoacyl-[acyl-carrier protein] reductase: AB431_13615.
Step 6: Long-chain (3R)-3-hydroxyacyl-[acyl-carrier protein] => Long-chain trans-2-enoyl-[acyl-carrier protein]. Long-chain (3R)-3-hydroxyacyl-[acyl-carrier protein] <=> Long-chain trans-2-enoyl-[acyl-carrier protein] + H2O (R13260, EC 4.2.1.-). Catalysed by meromycolic acid (3R)-3-hydroxyacyl-[acyl-carrier protein] dehydratase HadA: AB431_05130; meromycolic acid (3R)-3-hydroxyacyl-[acyl-carrier protein] dehydratase HadB: AB431_05135.
Step 7: Long-chain trans-2-enoyl-[acyl-carrier protein] => Long-chain acyl-[acyl-carrier protein]. Long-chain acyl-[acyl-carrier protein] + NAD+ <=> Long-chain trans-2-enoyl-[acyl-carrier protein] + NADH + H+ (R13261, EC 1.3.1.118). Catalysed by meromycolic acid enoyl-[acyl-carrier protein] reductase: AB431_13620.
Step 8: From the product of step 2: Very-long-chain acyl-[acyl-carrier protein] + Malonyl-[acyl-carrier protein] => Very-long-chain 3-oxoacyl-[acyl-carrier protein]. Very-long-chain acyl-[acyl-carrier protein] + Malonyl-[acyl-carrier protein] <=> Very-long-chain 3-oxoacyl-[acyl-carrier protein] + CO2 + Acyl-carrier protein (R13262, EC 2.3.1.293). Catalysed by meromycolic acid 3-oxoacyl-[acyl-carrier protein] synthase I: AB431_19260.
Step 9: Very-long-chain 3-oxoacyl-[acyl-carrier protein] => Very-long-chain (3R)-3-hydroxyacyl-[acyl-carrier protein]. Very-long-chain (3R)-3-hydroxyacyl-[acyl-carrier protein] + NADP+ <=> Very-long-chain 3-oxoacyl-[acyl-carrier protein] + NADPH + H+ (R13263, EC 1.1.1.-). Catalysed by meromycolic acid 3-oxoacyl-[acyl-carrier protein] reductase: AB431_13615.
Step 10: Very-long-chain (3R)-3-hydroxyacyl-[acyl-carrier protein] => Very-long-chain trans-2-enoyl-[acyl-carrier protein]. Very-long-chain (3R)-3-hydroxyacyl-[acyl-carrier protein] <=> Very-long-chain trans-2-enoyl-[acyl-carrier protein] + H2O (R13264, EC 4.2.1.-). Catalysed by meromycolic acid (3R)-3-hydroxyacyl-[acyl-carrier protein] dehydratase HadA: AB431_05130; meromycolic acid (3R)-3-hydroxyacyl-[acyl-carrier protein] dehydratase HadB: AB431_05135.
Step 11: Very-long-chain trans-2-enoyl-[acyl-carrier protein] => Very-long-chain acyl-[acyl-carrier protein]. Very-long-chain acyl-[acyl-carrier protein] + NAD+ <=> Very-long-chain trans-2-enoyl-[acyl-carrier protein] + NADH + H+ (R13265, EC 1.3.1.118). Catalysed by meromycolic acid enoyl-[acyl-carrier protein] reductase: AB431_13620.
Step 12: From the product of step 2: Ultra-long-chain mono-unsaturated acyl-[acyl-carrier protein] + Malonyl-[acyl-carrier protein] <=> Ultra-long-chain mono-unsaturated 3-oxo-fatty acyl-[acyl-carrier protein]. Ultra-long-chain mono-unsaturated acyl-[acyl-carrier protein] + Malonyl-[acyl-carrier protein] <=> Ultra-long-chain mono-unsaturated 3-oxo-fatty acyl-[acyl-carrier protein] + CO2 + Acyl-carrier protein (R13266, EC 2.3.1.293). Catalysed by meromycolic acid 3-oxoacyl-[acyl-carrier protein] synthase I: AB431_19260.
Step 13: Ultra-long-chain mono-unsaturated 3-oxo-fatty acyl-[acyl-carrier protein] <=> Ultra-long-chain mono-unsaturated (3R)-3-hydroxyacyl-[acyl-carrier protein]. Ultra-long-chain mono-unsaturated (3R)-3-hydroxyacyl-[acyl-carrier protein] + NADP+ <=> Ultra-long-chain mono-unsaturated 3-oxo-fatty acyl-[acyl-carrier protein] + NADPH + H+ (R13267, EC 1.1.1.-). Catalysed by meromycolic acid 3-oxoacyl-[acyl-carrier protein] reductase: AB431_13615.
Step 14: Ultra-long-chain mono-unsaturated (3R)-3-hydroxyacyl-[acyl-carrier protein] <=> Ultra-long-chain mono-unsaturated trans-2-enoyl-[acyl-carrier protein]. Ultra-long-chain mono-unsaturated (3R)-3-hydroxyacyl-[acyl-carrier protein] <=> Ultra-long-chain mono-unsaturated trans-2-enoyl-[acyl-carrier protein] + H2O (R13268, EC 4.2.1.-). Catalysed by meromycolic acid (3R)-3-hydroxyacyl-[acyl-carrier protein] dehydratase HadA: AB431_05130; meromycolic acid (3R)-3-hydroxyacyl-[acyl-carrier protein] dehydratase HadB: AB431_05135.
Step 15: Ultra-long-chain mono-unsaturated trans-2-enoyl-[acyl-carrier protein] <=> Ultra-long-chain mono-unsaturated acyl-[acyl-carrier protein]. Ultra-long-chain mono-unsaturated acyl-[acyl-carrier protein] + NAD+ <=> Ultra-long-chain mono-unsaturated trans-2-enoyl-[acyl-carrier protein] + NADH + H+ (R13269, EC 1.3.1.118). Catalysed by meromycolic acid enoyl-[acyl-carrier protein] reductase: AB431_13620.
Step 16: From the product of step 2: Ultra-long-chain di-unsaturated acyl-[acyl-carrier protein] + Malonyl-[acyl-carrier protein] <=> Ultra-long-chain di-unsaturated 3-oxo-fatty acyl-[acyl-carrier protein]. Ultra-long-chain di-unsaturated acyl-[acyl-carrier protein] + Malonyl-[acyl-carrier protein] <=> Ultra-long-chain di-unsaturated 3-oxo-fatty acyl-[acyl-carrier protein] + CO2 + Acyl-carrier protein (R13270, EC 2.3.1.294). Catalysed by meromycolic acid 3-oxoacyl-[acyl-carrier protein] synthase II: AB431_04975, AB431_19265.
Step 17: Ultra-long-chain di-unsaturated 3-oxo-fatty acyl-[acyl-carrier protein] <=> Ultra-long-chain di-unsaturated (3R)-3-hydroxyacyl-[acyl-carrier protein]. Ultra-long-chain di-unsaturated (3R)-3-hydroxyacyl-[acyl-carrier protein] + NADP+ <=> Ultra-long-chain di-unsaturated 3-oxo-fatty acyl-[acyl-carrier protein] + NADPH + H+ (R13271, EC 1.1.1.-). Catalysed by meromycolic acid 3-oxoacyl-[acyl-carrier protein] reductase: AB431_13615.
Step 18: Ultra-long-chain di-unsaturated (3R)-3-hydroxyacyl-[acyl-carrier protein] <=> Ultra-long-chain di-unsaturated trans-2-enoyl-[acyl-carrier protein]. Ultra-long-chain di-unsaturated (3R)-3-hydroxyacyl-[acyl-carrier protein] <=> Ultra-long-chain di-unsaturated trans-2-enoyl-[acyl-carrier protein] + H2O (R13272, EC 4.2.1.-). Catalysed by meromycolic acid (3R)-3-hydroxyacyl-[acyl-carrier protein] dehydratase HadB: AB431_05135; meromycolic acid (3R)-3-hydroxyacyl-[acyl-carrier protein] dehydratase HadC: AB431_05140; meromycolic acid (3R)-3-hydroxyacyl-[acyl-carrier protein] dehydratase HadD: AB431_03885.
Step 19: Ultra-long-chain di-unsaturated trans-2-enoyl-[acyl-carrier protein] <=> Ultra-long-chain di-unsaturated acyl-[acyl-carrier protein]. Ultra-long-chain di-unsaturated acyl-[acyl-carrier protein] + NAD+ <=> Ultra-long-chain di-unsaturated trans-2-enoyl-[acyl-carrier protein] + NADH + H+ (R13273, EC 1.3.1.118). Catalysed by meromycolic acid enoyl-[acyl-carrier protein] reductase: AB431_13620.

De novo purine biosynthesis, PRPP + glutamine => IMP (module M00048, partly present)
Step 1: 5-Phospho-alpha-D-ribose 1-diphosphate + L-Glutamine <=> 5-Phosphoribosylamine. 5-Phosphoribosylamine + Diphosphate + L-Glutamate <=> L-Glutamine + 5-Phospho-alpha-D-ribose 1-diphosphate + H2O (R01072, EC 2.4.2.14). Catalysed by amidophosphoribosyltransferase: AB431_25345.
Step 2: 5-Phosphoribosylamine <=> 5'-Phosphoribosylglycinamide. ATP + 5-Phosphoribosylamine + Glycine <=> ADP + Orthophosphate + 5'-Phosphoribosylglycinamide (R04144, EC 6.3.4.13). Catalysed by phosphoribosylamine---glycine ligase: AB431_25525.
Step 3: 5'-Phosphoribosylglycinamide <=> 5'-Phosphoribosyl-N-formylglycinamide. 10-Formyltetrahydrofolate + 5'-Phosphoribosylglycinamide <=> Tetrahydrofolate + 5'-Phosphoribosyl-N-formylglycinamide (R04325, EC 2.1.2.2). Catalysed by phosphoribosylglycinamide formyltransferase 1: AB431_24045. Alternatively: Formate + ATP + 5'-Phosphoribosylglycinamide <=> ADP + Orthophosphate + 5'-Phosphoribosyl-N-formylglycinamide (R06974, EC 6.3.1.21). Catalysed by phosphoribosylglycinamide formyltransferase 2: AB431_03045.
Step 4: 5'-Phosphoribosyl-N-formylglycinamide <=> 2-(Formamido)-N1-(5'-phosphoribosyl)acetamidine. ATP + 5'-Phosphoribosyl-N-formylglycinamide + L-Glutamine + H2O <=> ADP + Orthophosphate + 2-(Formamido)-N1-(5'-phosphoribosyl)acetamidine + L-Glutamate (R04463, EC 6.3.5.3). Catalysed by phosphoribosylformylglycinamidine synthase subunit PurS: AB431_25410; phosphoribosylformylglycinamidine synthase subunit PurQ / glutaminase: AB431_25405.
Step 5: 2-(Formamido)-N1-(5'-phosphoribosyl)acetamidine <=> Aminoimidazole ribotide. ATP + 2-(Formamido)-N1-(5'-phosphoribosyl)acetamidine <=> ADP + Orthophosphate + Aminoimidazole ribotide (R04208, EC 6.3.3.1). Catalysed by phosphoribosylformylglycinamidine cyclo-ligase: AB431_25325.
Step 6: Aminoimidazole ribotide <=> 5-Carboxyamino-1-(5-phospho-D-ribosyl)imidazole. ATP + Aminoimidazole ribotide + HCO3- <=> ADP + Orthophosphate + 5-Carboxyamino-1-(5-phospho-D-ribosyl)imidazole (R07404, EC 6.3.4.18). Catalysed by 5-(carboxyamino)imidazole ribonucleotide synthase: AB431_07805.
Step 7: 5-Carboxyamino-1-(5-phospho-D-ribosyl)imidazole <=> 1-(5-Phospho-D-ribosyl)-5-amino-4-imidazolecarboxylate (R07405, EC 5.4.99.18). Catalysed by 5-(carboxyamino)imidazole ribonucleotide mutase: AB431_07810.
Step 8: 1-(5-Phospho-D-ribosyl)-5-amino-4-imidazolecarboxylate <=> 1-(5'-Phosphoribosyl)-5-amino-4-(N-succinocarboxamide)-imidazole. ATP + 1-(5-Phospho-D-ribosyl)-5-amino-4-imidazolecarboxylate + L-Aspartate <=> ADP + Orthophosphate + 1-(5'-Phosphoribosyl)-5-amino-4-(N-succinocarboxamide)-imidazole (R04591, EC 6.3.2.6). Catalysed by phosphoribosylaminoimidazole-succinocarboxamide synthase: AB431_25445.
Step 9: 1-(5'-Phosphoribosyl)-5-amino-4-(N-succinocarboxamide)-imidazole <=> 1-(5'-Phosphoribosyl)-5-amino-4-imidazolecarboxamide. 1-(5'-Phosphoribosyl)-5-amino-4-(N-succinocarboxamide)-imidazole <=> Fumarate + 1-(5'-Phosphoribosyl)-5-amino-4-imidazolecarboxamide (R04559, EC 4.3.2.2). Catalysed by adenylosuccinate lyase: AB431_25490.
Step 10: 1-(5'-Phosphoribosyl)-5-amino-4-imidazolecarboxamide <=> 1-(5'-Phosphoribosyl)-5-formamido-4-imidazolecarboxamide. 10-Formyltetrahydrofolate + 1-(5'-Phosphoribosyl)-5-amino-4-imidazolecarboxamide <=> Tetrahydrofolate + 1-(5'-Phosphoribosyl)-5-formamido-4-imidazolecarboxamide (R04560, EC 2.1.2.3). Catalysed by phosphoribosylaminoimidazolecarboxamide formyltransferase / IMP cyclohydrolase: purH (AB431_24040).
Step 11: 1-(5'-Phosphoribosyl)-5-formamido-4-imidazolecarboxamide <=> IMP. IMP + H2O <=> 1-(5'-Phosphoribosyl)-5-formamido-4-imidazolecarboxamide (R01127, EC 3.5.4.10). Catalysed by phosphoribosylaminoimidazolecarboxamide formyltransferase / IMP cyclohydrolase: purH.

Tetrahydrofolate biosynthesis, GTP => THF (module M00126, partly present)
Step 1: GTP <=> Formamidopyrimidine nucleoside triphosphate. GTP + H2O <=> Formamidopyrimidine nucleoside triphosphate (R00428, EC 3.5.4.16). Catalysed by GTP cyclohydrolase IA: AB431_26790.
Step 2: Formamidopyrimidine nucleoside triphosphate <=> 2,5-Diaminopyrimidine nucleoside triphosphate. Formamidopyrimidine nucleoside triphosphate + H2O <=> 2,5-Diaminopyrimidine nucleoside triphosphate + Formate (R05046, EC 3.5.4.16). Catalysed by GTP cyclohydrolase IA: AB431_26790.
Step 3: 2,5-Diaminopyrimidine nucleoside triphosphate <=> 2,5-Diamino-6-(5'-triphosphoryl-3',4'-trihydroxy-2'-oxopentyl)-amino-4-oxopyrimidine (R05048, EC 3.5.4.16). Catalysed by GTP cyclohydrolase IA: AB431_26790.
Step 4: 2,5-Diamino-6-(5'-triphosphoryl-3',4'-trihydroxy-2'-oxopentyl)-amino-4-oxopyrimidine <=> 7,8-Dihydroneopterin 3'-triphosphate. 7,8-Dihydroneopterin 3'-triphosphate + H2O <=> 2,5-Diamino-6-(5'-triphosphoryl-3',4'-trihydroxy-2'-oxopentyl)-amino-4-oxopyrimidine (R04639, EC 3.5.4.16). Catalysed by GTP cyclohydrolase IA: AB431_26790.
Step 5: 7,8-Dihydroneopterin 3'-triphosphate <=> Dihydroneopterin phosphate. Reaction R04638. No gene is listed for this step.
Step 6: Dihydroneopterin phosphate <=> 7,8-Dihydroneopterin. Reaction R04621. No gene is listed for this step.
Step 7: 7,8-Dihydroneopterin <=> 6-(Hydroxymethyl)-7,8-dihydropterin. 7,8-Dihydroneopterin <=> Glycolaldehyde + 6-(Hydroxymethyl)-7,8-dihydropterin (R03504, EC 4.1.2.25). Catalysed by 7,8-dihydroneopterin aldolase/epimerase/oxygenase: AB431_26780.
Step 8: 6-(Hydroxymethyl)-7,8-dihydropterin <=> 6-Hydroxymethyl-7,8-dihydropterin diphosphate. ATP + 6-(Hydroxymethyl)-7,8-dihydropterin <=> AMP + 6-Hydroxymethyl-7,8-dihydropterin diphosphate (R03503, EC 2.7.6.3). Catalysed by 2-amino-4-hydroxy-6-hydroxymethyldihydropteridine diphosphokinase: AB431_26775.
Step 9: From the product of step 7: 6-(Hydroxymethyl)-7,8-dihydropterin <=> Dihydropteroate. 6-(Hydroxymethyl)-7,8-dihydropterin + 4-Aminobenzoate <=> Dihydropteroate + H2O (R03066, EC 2.5.1.15). Catalysed by dihydropteroate synthase: AB431_23150, AB431_26785.
Step 10: From the product of step 8: 6-Hydroxymethyl-7,8-dihydropterin diphosphate <=> Dihydropteroate. 6-Hydroxymethyl-7,8-dihydropterin diphosphate + 4-Aminobenzoate <=> Diphosphate + Dihydropteroate (R03067, EC 2.5.1.15). Catalysed by dihydropteroate synthase: AB431_23150, AB431_26785.
Step 11: Dihydropteroate <=> Dihydrofolate. ATP + Dihydropteroate + L-Glutamate <=> ADP + Orthophosphate + Dihydrofolate (R02237, EC 6.3.2.12, 6.3.2.17). Catalysed by dihydrofolate synthase / folylpolyglutamate synthase: AB431_20275.
Step 12: Dihydrofolate <=> Tetrahydrofolate. Tetrahydrofolate + NAD+ <=> Dihydrofolate + NADH + H+ (R00936, EC 1.5.1.3). Catalysed by dihydrofolate reductase: AB431_11585. Alternatively: Tetrahydrofolate + NADP+ <=> Dihydrofolate + NADPH + H+ (R00939, EC 1.5.1.3). Catalysed by dihydrofolate reductase: AB431_11585.

Reductive citrate cycle (Arnon-Buchanan cycle) (module M00173, partly present)
Step 1: Acetyl-CoA <=> Pyruvate. Reaction R01196 (AB431_20320, AB431_20315), as in the alternative to steps 1-3 of module M00307.
Step 2: Pyruvate <=> Phosphoenolpyruvate. ATP + Pyruvate + H2O <=> AMP + Phosphoenolpyruvate + Orthophosphate (R00199, EC 2.7.9.2). Catalysed by pyruvate, water dikinase: AB431_21270.
Step 3: Phosphoenolpyruvate <=> Oxaloacetate. Orthophosphate + Oxaloacetate <=> H2O + Phosphoenolpyruvate + CO2 (R00345, EC 4.1.1.31). Catalysed by phosphoenolpyruvate carboxylase: AB431_13425.
  Alternative to steps 2-3: Pyruvate <=> Oxaloacetate. ATP + Pyruvate + HCO3- <=> ADP + Orthophosphate + Oxaloacetate (R00344, EC 6.4.1.1). Catalysed by pyruvate carboxylase: AB431_10590.
Step 4: Oxaloacetate <=> (S)-Malate. Reaction R00342. No gene is listed for this step.
Step 5: (S)-Malate <=> Fumarate. Reaction R01082 (aspA), as in step 9 of module M00009.
Step 6: Fumarate <=> Succinate. Reaction R02164 (sdhA, AB431_07385, AB431_15615, AB431_02040, AB431_07380, AB431_07395, AB431_07390), as in step 8 of module M00009.
Step 7: Succinate <=> Succinyl-CoA. Reaction R00405 (AB431_24080, AB431_24085), as in step 7 of module M00009.
Step 8: Succinyl-CoA <=> 2-Oxoglutarate. Reaction R01197 (AB431_20320, AB431_20315), as in the alternative to steps 4-5 of module M00009.
Step 9: 2-Oxoglutarate <=> Isocitrate. Reaction R00267 (AB431_07270), as in step 3 of module M00009.
Step 10: Isocitrate <=> cis-Aconitate. Reaction R01900 (acnA), as in step 2 of module M00009.
Step 11: cis-Aconitate <=> Citrate. Reaction R01325 (acnA), as in step 2 of module M00009.
Step 12: Citrate <=> (3S)-Citryl-CoA. Reaction R01322. No gene is listed for this step.
Step 13: (3S)-Citryl-CoA <=> Oxaloacetate + Acetyl-CoA. Reaction R00354. No gene is listed for this step.

Cobalamin biosynthesis, aerobic, uroporphyrinogen III => precorrin 2 => cobyrinate a,c-diamide (module M00925, partly present)
Step 1: Uroporphyrinogen III <=> Precorrin 2. Reaction R03194 (AB431_11280, AB431_03910), as in step 6 of module M00846.
Step 2: Precorrin 2 <=> Precorrin 3A. S-Adenosyl-L-methionine + Precorrin 2 <=> S-Adenosyl-L-homocysteine + Precorrin 3A + H+ (R03948, EC 2.1.1.130). Catalysed by precorrin-2 C20-methyltransferase / precorrin-3B C17-methyltransferase: AB431_14740.
Step 3: Precorrin 3A <=> Precorrin 3B. Precorrin 3A + Oxygen + NADH + H+ <=> Precorrin 3B + NAD+ + H2O (R05217, EC 1.14.13.83). Catalysed by precorrin-3B synthase: AB431_14750.
Step 4: Precorrin 3B <=> Precorrin 4. S-Adenosyl-L-methionine + Precorrin 3B <=> S-Adenosyl-L-homocysteine + Precorrin 4 (R05180, EC 2.1.1.131). Catalysed by precorrin-2 C20-methyltransferase / precorrin-3B C17-methyltransferase: AB431_14740.
Step 5: Precorrin 4 <=> Precorrin 5. S-Adenosyl-L-methionine + Precorrin 4 <=> S-Adenosyl-L-homocysteine + Precorrin 5 (R05181, EC 2.1.1.133). Catalysed by precorrin-4/cobalt-precorrin-4 C11-methyltransferase: AB431_14725.
Step 6: Precorrin 5 <=> Precorrin 6X. Precorrin 6X + Acetate + S-Adenosyl-L-homocysteine <=> Precorrin 5 + S-Adenosyl-L-methionine + H2O (R05219, EC 2.1.1.152). Catalysed by precorrin-6A synthase: AB431_24145.
Step 7: Precorrin 6X <=> Precorrin 6Y. Precorrin 6Y + NADP+ <=> Precorrin 6X + NADPH + H+ (R05150, EC 1.3.1.54). Catalysed by precorrin-6A/cobalt-precorrin-6A reductase: AB431_14730.
Step 8: Precorrin 6Y <=> Precorrin 8X. 2 S-Adenosyl-L-methionine + Precorrin 6Y <=> 2 S-Adenosyl-L-homocysteine + Precorrin 8X + CO2 (R05149, EC 2.1.1.132). Catalysed by precorrin-6B C5,15-methyltransferase / cobalt-precorrin-6B C5,C15-methyltransferase: AB431_14720.
Step 9: Precorrin 8X <=> Hydrogenobyrinate (R05177, EC 5.4.99.61). Catalysed by precorrin-8X/cobalt-precorrin-8 methylmutase: AB431_14745.
Step 10: Hydrogenobyrinate <=> Hydrogenobyrinate a,c diamide. Hydrogenobyrinate + 2 L-Glutamine + 2 ATP + 2 H2O <=> Hydrogenobyrinate a,c diamide + 2 Orthophosphate + 2 L-Glutamate + 2 ADP (R05224, EC 6.3.5.9). Catalysed by cobyrinic acid a,c-diamide synthase: AB431_11275.
Step 11: Hydrogenobyrinate a,c diamide <=> Cob(II)yrinate a,c diamide. Hydrogenobyrinate a,c diamide + Cobalt ion + ATP + H2O <=> Cob(II)yrinate a,c diamide + Orthophosphate + ADP + H+ (R05227, EC 6.6.1.2). Catalysed by cobaltochelatase CobN: cobN (AB431_14790).

Heme biosynthesis, plants and bacteria, glutamate => heme (module M00121, partly present)
Step 1: L-Glutamate <=> L-Glutamyl-tRNA(Glu). tRNA(Glu) + L-Glutamate + ATP <=> L-Glutamyl-tRNA(Glu) + Diphosphate + AMP (R05578, EC 6.1.1.17). Catalysed by glutamyl-tRNA synthetase: AB431_10435, AB431_27635.
Step 2: L-Glutamyl-tRNA(Glu) <=> (S)-4-Amino-5-oxopentanoate. Reaction R04109 (AB431_03900), as in step 1 of module M00926.
Step 3: (S)-4-Amino-5-oxopentanoate <=> 5-Aminolevulinate. Reaction R02272 (AB431_04010), as in step 2 of module M00926.
Step 4: 5-Aminolevulinate <=> Porphobilinogen. Reaction R00036 (AB431_03915), as in step 3 of module M00926.
Step 5: Porphobilinogen <=> Hydroxymethylbilane. Reaction R00084 (AB431_03905), as in step 4 of module M00926.
Step 6: Hydroxymethylbilane <=> Uroporphyrinogen III. Reaction R03165 (AB431_13840, AB431_03910), as in step 5 of module M00926.
Step 7: Uroporphyrinogen III <=> Coproporphyrinogen III. Reaction R03197 (AB431_12010), as in step 6 of module M00926.
Step 8: Coproporphyrinogen III <=> Protoporphyrinogen IX. Reaction R03220 or R06895. No gene is listed for this step.
Step 9: Protoporphyrinogen IX <=> Protoporphyrin. Protoporphyrinogen IX + 3 Oxygen <=> Protoporphyrin + 3 Hydrogen peroxide (R03222, EC 1.3.3.4). Catalysed by protoporphyrinogen/coproporphyrinogen III oxidase: AB431_12015.
Step 10: Protoporphyrin <=> Heme. Protoporphyrin + Fe2+ <=> Heme + 2 H+ (R00310, EC 4.98.1.1). Catalysed by protoporphyrin/coproporphyrin ferrochelatase: AB431_13625.

Riboflavin biosynthesis, plants and bacteria, GTP => riboflavin/FMN/FAD (module M00125, partly present)
Step 1: GTP <=> 2,5-Diamino-6-(5-phospho-D-ribosylamino)pyrimidin-4(3H)-one. GTP + 4 H2O <=> Formate + 2,5-Diamino-6-(5-phospho-D-ribosylamino)pyrimidin-4(3H)-one + 2 Orthophosphate (R00425, EC 3.5.4.25). Catalysed by 3,4-dihydroxy 2-butanone 4-phosphate synthase / GTP cyclohydrolase II: AB431_02190, AB431_13350.
Step 2: 2,5-Diamino-6-(5-phospho-D-ribosylamino)pyrimidin-4(3H)-one <=> 5-Amino-6-(5'-phosphoribosylamino)uracil. 2,5-Diamino-6-(5-phospho-D-ribosylamino)pyrimidin-4(3H)-one + H2O <=> 5-Amino-6-(5'-phosphoribosylamino)uracil + Ammonia (R03459, EC 3.5.4.26). Catalysed by diaminohydroxyphosphoribosylaminopyrimidine deaminase / 5-amino-6-(5-phosphoribosylamino)uracil reductase: AB431_13300.
Step 3: 5-Amino-6-(5'-phosphoribosylamino)uracil <=> 5-Amino-6-(5'-phospho-D-ribitylamino)uracil. 5-Amino-6-(5'-phospho-D-ribitylamino)uracil + NADP+ <=> 5-Amino-6-(5'-phosphoribosylamino)uracil + NADPH + H+ (R03458, EC 1.1.1.193). Catalysed by diaminohydroxyphosphoribosylaminopyrimidine deaminase / 5-amino-6-(5-phosphoribosylamino)uracil reductase: AB431_13300.
Step 4: 5-Amino-6-(5'-phospho-D-ribitylamino)uracil <=> 5-Amino-6-(1-D-ribitylamino)uracil. Reaction R07280. No gene is listed for this step.
Step 5: New starting compound: D-Ribulose 5-phosphate <=> L-3,4-Dihydroxybutan-2-one 4-phosphate. D-Ribulose 5-phosphate <=> L-3,4-Dihydroxybutan-2-one 4-phosphate + Formate (R07281, EC 4.1.99.12). Catalysed by 3,4-dihydroxy 2-butanone 4-phosphate synthase / GTP cyclohydrolase II: AB431_02190, AB431_13350.
Step 6: 5-Amino-6-(1-D-ribitylamino)uracil + L-3,4-Dihydroxybutan-2-one 4-phosphate <=> 6,7-Dimethyl-8-(D-ribityl)lumazine. 5-Amino-6-(1-D-ribitylamino)uracil + L-3,4-Dihydroxybutan-2-one 4-phosphate <=> 6,7-Dimethyl-8-(D-ribityl)lumazine + 2 H2O + Orthophosphate (R04457, EC 2.5.1.78). Catalysed by 6,7-dimethyl-8-ribityllumazine synthase: AB431_13355.
Step 7: 6,7-Dimethyl-8-(D-ribityl)lumazine <=> Riboflavin. 2 6,7-Dimethyl-8-(D-ribityl)lumazine <=> Riboflavin + 5-Amino-6-(1-D-ribitylamino)uracil (R00066, EC 2.5.1.9). Catalysed by riboflavin synthase: AB431_13330.
Step 8: Riboflavin <=> FMN. ATP + Riboflavin <=> ADP + FMN (R00549, EC 2.7.1.26). Catalysed by riboflavin kinase / FMN adenylyltransferase: AB431_11430.
Step 9: FMN <=> FAD. ATP + FMN <=> Diphosphate + FAD (R00161, EC 2.7.7.2). Catalysed by riboflavin kinase / FMN adenylyltransferase: AB431_11430.

Leucine degradation, leucine => acetoacetate + acetyl-CoA (module M00036, partly present)
Step 1: L-Leucine <=> 4-Methyl-2-oxopentanoate. L-Leucine + 2-Oxoglutarate <=> 4-Methyl-2-oxopentanoate + L-Glutamate (R01090, EC 2.6.1.42). Catalysed by branched-chain amino acid aminotransferase: AB431_04525, AB431_18880.
Step 2: 4-Methyl-2-oxopentanoate + Enzyme N6-(lipoyl)lysine => [Dihydrolipoyllysine-residue (2-methylpropanoyl)transferase] S-(3-methylbutanoyl)dihydrolipoyllysine. 4-Methyl-2-oxopentanoate + Thiamin diphosphate <=> 3-Methyl-1-hydroxybutyl-ThPP + CO2 (R07601, EC 1.2.4.4). Catalysed by 2-oxoisovalerate dehydrogenase E1 component subunit alpha: AB431_21060; 2-oxoisovalerate dehydrogenase E1 component subunit beta: AB431_21055; 2-oxoisovalerate dehydrogenase E1 component: AB431_25750. Then: 3-Methyl-1-hydroxybutyl-ThPP + Enzyme N6-(lipoyl)lysine <=> [Dihydrolipoyllysine-residue (2-methylpropanoyl)transferase] S-(3-methylbutanoyl)dihydrolipoyllysine + Thiamin diphosphate (R07602, EC 1.2.4.4). Catalysed by 2-oxoisovalerate dehydrogenase E1 component subunit alpha: AB431_21060; 2-oxoisovalerate dehydrogenase E1 component subunit beta: AB431_21055; 2-oxoisovalerate dehydrogenase E1 component: AB431_25750.
Step 3: [Dihydrolipoyllysine-residue (2-methylpropanoyl)transferase] S-(3-methylbutanoyl)dihydrolipoyllysine <=> 3-Methylbutanoyl-CoA + Enzyme N6-(dihydrolipoyl)lysine. 3-Methylbutanoyl-CoA + Enzyme N6-(dihydrolipoyl)lysine <=> CoA + [Dihydrolipoyllysine-residue (2-methylpropanoyl)transferase] S-(3-methylbutanoyl)dihydrolipoyllysine (R04097, EC 2.3.1.168). Catalysed by 2-oxoisovalerate dehydrogenase E2 component (dihydrolipoyl transacylase): AB431_21050.
Step 4: Enzyme N6-(dihydrolipoyl)lysine <=> Enzyme N6-(lipoyl)lysine. Reaction R07618 (AB431_03635), as in step 6 of module M00009.
Step 5: From the product of step 3: 3-Methylbutanoyl-CoA <=> 3-Methylcrotonyl-CoA. 3-Methylbutanoyl-CoA + FAD <=> 3-Methylcrotonyl-CoA + FADH2 (R04095, EC 1.3.8.7). Catalysed by acyl-CoA dehydrogenase: AB431_00705, AB431_01030, AB431_01385, AB431_01860, AB431_02730, AB431_08785, AB431_08900, AB431_12980, AB431_15140, AB431_21255, AB431_21545, AB431_21770, AB431_21785, AB431_23995, AB431_27780, AB431_27850.
Step 6: 3-Methylcrotonyl-CoA <=> 3-Methylglutaconyl-CoA. ATP + 3-Methylcrotonyl-CoA + HCO3- <=> ADP + Orthophosphate + 3-Methylglutaconyl-CoA (R04138, EC 6.4.1.4). Catalysed by 3-methylcrotonyl-CoA carboxylase alpha subunit: AB431_21080; 3-methylcrotonyl-CoA carboxylase beta subunit: AB431_21085.
Step 7: 3-Methylglutaconyl-CoA <=> (S)-3-Hydroxy-3-methylglutaryl-CoA. Reaction R02085. No gene is listed for this step.
Step 8: (S)-3-Hydroxy-3-methylglutaryl-CoA <=> Acetoacetate. (S)-3-Hydroxy-3-methylglutaryl-CoA <=> Acetyl-CoA + Acetoacetate (R01360, EC 4.1.3.4). Catalysed by hydroxymethylglutaryl-CoA lyase: AB431_08805.

Menaquinone biosynthesis, chorismate (+ polyprenyl-PP) => menaquinol (module M00116, partly present)
Step 1: Chorismate <=> Isochorismate (R01717, EC 5.4.4.2). Catalysed by isochorismate synthase: AB431_08250.
Step 2: Isochorismate <=> 2-Succinyl-5-enolpyruvyl-6-hydroxy-3-cyclohexene-1-carboxylate. Isochorismate + 2-Oxoglutarate <=> 2-Succinyl-5-enolpyruvyl-6-hydroxy-3-cyclohexene-1-carboxylate + CO2 (R08165, EC 2.2.1.9). Catalysed by 2-succinyl-5-enolpyruvyl-6-hydroxy-3-cyclohexene-1-carboxylate synthase: AB431_04295.
